One subsystem of AGORA2 Escherichia coli 96 0497, a genome-scale metabolic model of Escherichia coli 96 0497, version 2.01: 16 reactions and 31 genes.

1. ADP:alpha-D-aldose-1-phosphate adenylyltransferase
   ADP + beta-L-Aldose 1-phosphate ⇌ ADP-aldose + phosphate  (cytosol)
   Genes: WP_001090383.1

2. Amide hydrolase
   Amide + H2O ⇌ R total + Ammonium  (cytosol)
   Genes: EC960497_RS02820 or WP_001295506.1

3. cyclic 2,3-diphosphoglycerate synthase
   2,3-bisphosphonato-D-glycerate(5-) + ATP + H+ ⇌ ADP + Cyclic 2,3-bisphospho-D-glycerate + phosphate  (cytosol)
   Genes: WP_001219242.1 or EC960497_RS09375

4. D-Glyceraldehyde 3-phosphate phosphatase
   L-arginine + Glyceraldehyde 3-phosphate ⇌ H+ + L-N2-(2-Carboxyethyl)arginine + phosphate  (cytosol)
   Genes: WP_000357259.1 or EC960497_RS06755

5. Carboxylic Acid Dissociation, EC 4.2.1.1
   CO2 + H2O ⇌ H+ + Bicarbonate  (cytosol)
   Genes: EC960497_RS00110 or EC960497_RS21995 or WP_000658652.1 or WP_000651599.1
   MetaNetX MNXR2856

6. Peptidylproline Cis-Trans-Isomerase, EC 5.2.1.8
   Peptidylproline-(Omega=0) ⇌ Peptidylproline-(Omega=180)  (cytosol)
   Genes: WP_000969374.1 or WP_000861334.1
   Rhea 16240; KEGG R04273

7. Aminoacyl-tRNA Aminoacylhydrolase, EC 3.1.1.29
   N-Substituted-Aminoacyl-tRNA + H2O → N-Substituted-Amino-Acid + tRNA  (cytosol)
   Genes: EC960497_RS03690
   Rhea 54451; KEGG R04238

8. S-Adenosyl-L-Methionine:2- (3-Carboxy-3-Aminopropyl)-L-Histidine Methyltransferase, EC 2.1.1.98
   Peptide-2-[3-Carboxy-3-(Methylammonio)Propyl]-L-Histidine + S-Adenosyl-L-homocysteine + H+ ⇌ Peptide-2-(3-Carboxy-3-Aminopropyl)-L-Histidine + S-Adenosyl-L-methionine  (cytosol)
   Genes: WP_000068701.1
   Rhea 36422; KEGG R04481

9. alcohol:NAD+ oxidoreductase
   2-Hydroxymethylnaphthalene + NAD+ ⇌ 2-Naphthaldehyde + H+ + NADH  (cytosol)
   Genes: WP_000855625.1 or WP_000737339.1 or EC960497_RS04855 or EC960497_RS01295 or EC960497_RS03420 or EC960497_RS16675 or EC960497_RS22055 or EC960497_RS15395

10. alcohol:NAD+ oxidoreductase
   1-Hydroxymethylnaphthalene + NAD+ ⇌ 1-Naphthaldehyde + H+ + NADH  (cytosol)
   Genes: EC960497_RS15395 or EC960497_RS22055 or EC960497_RS16675 or EC960497_RS03420 or EC960497_RS01295 or WP_000737339.1 or WP_000855625.1 or EC960497_RS04855

11. Orthophosphoric-monoester phosphohydrolase (alkaline optimum)
   H2O + Phosphate monoester ⇌ H+ + alcohol + phosphate  (cytosol)
   Genes: WP_000114234.1

12. NAD+:peptide-diphthamide N-(ADP-D-ribosyl)transferase
   NAD+ + Peptide diphthamide ⇌ H+ + Nicotinamide + Peptide N-(ADP-D-ribosyl)diphthamide  (cytosol)
   Genes: WP_000477811.1 or EC960497_RS00790

13. primary_alcohol:NAD+ oxidoreductase
   Primary alcohol + NAD+ ⇌ Aldehyde + H+ + NADH  (cytosol)
   Genes: EC960497_RS15395 or EC960497_RS22055 or EC960497_RS16675 or EC960497_RS03420 or EC960497_RS01295 or WP_000855625.1 or WP_000737339.1 or EC960497_RS04855

14. [Acetyl-CoA carboxylase] phosphate phosphohydrolase
   [Acetyl-CoA carboxylase] phosphate + H2O ⇌ [Acetyl-CoA carboxylase] + H+ + phosphate  (cytosol)
   Genes: WP_000057871.1 or WP_000482901.1

15. Peroxidase (Multiple Substrates), EC 1.11.1.21, 1.11.1.6, 1.11.1.7
   Hydrogen peroxide + methanol → formaldehyde + 2 H2O  (cytosol)
   Genes: (EC960497_RS14305 or EC960497_RS02890) or (WP_001199172.1 or EC960497_RS02890)
   Rhea 30694; KEGG R00602; MetaNetX MNXR103159

16. Secondary_alcohol:NAD+ oxidoreductase
   Secondary alcohol + NAD+ ⇌ H+ + Ketone + NADH  (cytosol)
   Genes: EC960497_RS03420 or EC960497_RS01295 or EC960497_RS04855 or WP_000855625.1 or WP_000737339.1 or EC960497_RS15395 or EC960497_RS22055 or EC960497_RS16675

Genes: WP_001090383.1, EC960497_RS02820, WP_001295506.1, WP_001219242.1, EC960497_RS09375, WP_000357259.1, EC960497_RS06755, EC960497_RS00110, EC960497_RS21995, WP_000658652.1, WP_000651599.1, WP_000969374.1, WP_000861334.1, EC960497_RS03690, WP_000068701.1, WP_000855625.1, WP_000737339.1, EC960497_RS04855, EC960497_RS01295, EC960497_RS03420, EC960497_RS16675, EC960497_RS22055, EC960497_RS15395, WP_000114234.1, WP_000477811.1, EC960497_RS00790, WP_000057871.1, WP_000482901.1, EC960497_RS14305, EC960497_RS02890, WP_001199172.1

Subsystem: Miscellaneous